One subsystem of Lactobacillus plantarum ZJ316 (Tjmoutinho/Lactobacillus), a genome-scale metabolic model of Lactiplantibacillus plantarum ZJ316: 9 reactions and 18 genes.
The model file names no subsystems; reactions are grouped by the subsystem or pathway that their identifiers have in BiGG, VMH, KEGG or MetaCyc, so a group may be only a fragment of its pathway.

reaction | equation | compartment | EC | gene rule | PMID
(R)-Lactate:ferricytochrome-c 2-oxidoreductase | 2 Cytochrome c3+ + D-Lactate <=> Pyruvate + 2 H+ + 2 Cytochrome c2+ | cytosol | 1.1.2.4 | 1284663_._3_._peg_._1989 or 1284663_._3_._peg_._907 | -
Pyruvate:oxygen 2-oxidoreductase (phosphorylating) | O2 + Phosphate + Pyruvate + H+ => CO2 + H2O2 + Acetylphosphate | cytosol | 1.2.3.3 | 1284663_._3_._peg_._187 or 1284663_._3_._peg_._189 or 1284663_._3_._peg_._2499 or 1284663_._3_._peg_._887 or 1284663_._3_._peg_._889 | -
ATP:pyruvate,water phosphotransferase | H2O + ATP + Pyruvate => Phosphate + AMP + Phosphoenolpyruvate + 3 H+ | cytosol | 2.7.9.2 | 1284663_._3_._peg_._1860 | -
(R)-Lactate:NAD+ oxidoreductase | NAD + D-Lactate <=> NADH + Pyruvate + H+ | cytosol | 1.1.1.28 | (1284663_._3_._peg_._1989 or 1284663_._3_._peg_._907) or (1284663_._3_._peg_._1989 or 1284663_._3_._peg_._907) | -
(S)-Lactate:ferricytochrome-c 2-oxidoreductase | 2 Cytochrome c3+ + L-Lactate <=> Pyruvate + 2 H+ + 2 Cytochrome c2+ | cytosol | 1.1.2.3 | 1284663_._3_._peg_._1118 or 1284663_._3_._peg_._1253 or 1284663_._3_._peg_._2293 or 1284663_._3_._peg_._539 or 1284663_._3_._peg_._672 | -
Acetyl-CoA:formate C-acetyltransferase | Acetyl-CoA + Formate <=> CoA + Pyruvate | cytosol | 2.3.1.54 | 1284663_._3_._peg_._3108 or 1284663_._3_._peg_._3109 | -
oxaloacetate carboxy-lyase (pyruvate-forming) | Oxaloacetate + H+ => CO2 + Pyruvate | cytosol | 1.1.1.38, 1.1.1.40, 4.1.1.112 | 1284663_._3_._peg_._1702 | -
(S)-malate:NAD+ oxidoreductase (decarboxylating) | NAD + L-Malate => NADH + CO2 + Pyruvate | cytosol | 1.1.1.38, 1.1.1.39 | 1284663_._3_._peg_._1138 | -
(S)-Malate:NADP+ oxidoreductase(oxaloacetate-decarboxylating) | NADP + L-Malate => NADPH + CO2 + Pyruvate | cytosol | 1.1.1.40 | 1284663_._3_._peg_._1121 | -

Subsystem: Pyruvate metabolism